One subsystem of modelManoli (SBGlab/Plastic_degradation_FLYCOP_II), a genome-scale metabolic model of Pseudomonas putida KT2440: 9 reactions and 3 genes.
The model file names no subsystems; reactions are grouped by the subsystem or pathway that their identifiers have in BiGG, VMH, KEGG or MetaCyc, so a group may be only a fragment of its pathway.

1. tRNA guanosine34 transglycosylase trnahis
   7 aminomethyl 7 deazaguanine + tRNA His => Guanine + L Histidyl tRNA His preQ1 modified  (cytosol)
   Genes: PP_0833

2. S adenosylmethioninetRNA ribosyltransferase isomerase trnahis
   S Adenosyl L methionine + L Histidyl tRNA His preQ1 modified => 2 H + Adenine + L_Methionine + L Histidyl tRNA His epoxyqueuosine34  (cytosol)
   Genes: PP_0832

3. epoxyqueuosine reductase trnahis
   H + Nicotinamide adenine dinucleotide reduced + L Histidyl tRNA His epoxyqueuosine34 => H2O + NAD+ + L Histidyl tRNA His queuosine34  (cytosol)
   Genes: PP_4900

4. tRNA guanosine34 transglycosylase trnatyr
   7 aminomethyl 7 deazaguanine + tRNA Tyr => Guanine + tRNA Tyr preQ1 modified  (cytosol)
   Genes: PP_0833

5. S adenosylmethioninetRNA ribosyltransferase isomerase trnatyr
   S Adenosyl L methionine + tRNA Tyr preQ1 modified => 2 H + Adenine + L_Methionine + trnatyr_epoxyqueuosine34  (cytosol)
   Genes: PP_0832

6. epoxyqueuosine reductase trnatyr
   H + Nicotinamide adenine dinucleotide reduced + trnatyr_epoxyqueuosine34 => H2O + NAD+ + tRNA tyr queuosine34  (cytosol)
   Genes: PP_4900

7. tRNA guanosine34 transglycosylase trnaasp
   tRNA Asp + 7 aminomethyl 7 deazaguanine => Guanine + tRNA Asp preQ1 modified  (cytosol)
   Genes: PP_0833

8. S adenosylmethioninetRNA ribosyltransferase isomerase trnaasp
   S Adenosyl L methionine + tRNA Asp preQ1 modified => 2 H + Adenine + L_Methionine + trnaasp_epoxyqueuosine34  (cytosol)
   Genes: PP_0832

9. epoxyqueuosine reductase trnaasp
   H + Nicotinamide adenine dinucleotide reduced + trnaasp_epoxyqueuosine34 => H2O + NAD+ + tRNA asp queuosine34  (cytosol)
   Genes: PP_4900

Genes: PP_4900, PP_0832, PP_0833

Subsystem: Cofactor and Prosthetic Group Biosynthesis, Queuosine biosynthesis